Amino Acid Metabolism in Helicobacter winghamensis ATCC BAA 430
Subsystem of EMBL GEMs Helicobacter winghamensis ATCC BAA 430, a genome-scale metabolic model of Helicobacter winghamensis ATCC BAA 430. It holds 3 reactions and 3 genes.
The model file names no subsystems; reactions are grouped by the subsystem or pathway that their identifiers have in BiGG, VMH, KEGG or MetaCyc, so a group may be only a fragment of its pathway.

1. Carboxyspermidine dehydrogenase (CSPMDDH), EC 1.5.1.43
   L-Aspartate 4-semialdehyde + H+ + NADPH + Putrescine → H2O + NADP+ + Carboxyspermidine  (cytosol)
   Genes: WP_040498242.1

2. Carboxynorspermidine decarboxylase (CSPMDDC), EC 4.1.1.96
   H+ + Carboxyspermidine → CO2 + Spermidine  (cytosol)
   Genes: WP_083781387.1

3. Ornithine transacetylase (ORNTAC), EC 2.3.1.35
   N2-Acetyl-L-ornithine + L-Glutamate ⇌ N-Acetyl-L-glutamate + Ornithine  (cytosol)
   Genes: WP_006802563.1

Genes: WP_083781387.1, WP_040498242.1, WP_006802563.1